One subsystem of bin_151 (msysbio/microbetag), a genome-scale metabolic model of an organism or community that the file does not name: 87 reactions and 2 genes.
The model file names no subsystems; reactions are grouped by the subsystem or pathway that their identifiers have in BiGG, VMH, KEGG or MetaCyc, so a group may be only a fragment of its pathway.

- Acetate [extracellular space] <=> Acetate [periplasm]. Acetate transport via diffusion (extracellular to periplasm), encoded by c_000000126280_8.
- Butanesulfonate [extracellular space] <=> Butanesulfonate [periplasm]. Butanesulfonate transport via diffusion (extracellular to periplasm), encoded by c_000000126280_8.
- Butyrate (n-C4:0) [extracellular space] <=> Butyrate (n-C4:0) [periplasm]. Butyrate transport via diffusion (extracellular to periplasm), encoded by c_000000126280_8.
- Calcium [extracellular space] <=> Calcium [periplasm]. Calcium (Ca+2) transport via diffusion (extracellular to periplasm) (EC 3.6.3.8), encoded by c_000000126280_8.
- Cadmium [extracellular space] <=> Cadmium [periplasm]. Cadmium (Cd+2) transport via diffusion (extracellular to periplasm), encoded by c_000000126280_8.
- Chloride [extracellular space] <=> Chloride [periplasm]. Chloride (Cl-1) transport via diffusion (extracellular to periplasm), encoded by c_000000126280_8.
- CO2 [extracellular space] <=> CO2 [periplasm]. CO2 transport via diffusion (extracellular to periplasm), encoded by c_000000126280_8 (can also be spontaneous).
- Co2+ [extracellular space] <=> Co2+ [periplasm]. Cobalt (Co+2) transport via diffusion (extracellular to periplasm), encoded by c_000000126280_8.
- Copper [extracellular space] <=> Copper [periplasm]. Copper (Cu+2) transport via diffusion (extracellular to periplasm), encoded by c_000000126280_8.
- Ethanol [extracellular space] <=> Ethanol [periplasm]. Ethanol transport via diffusion (extracellular to periplasm), encoded by c_000000126280_8.
- Fe2+ [extracellular space] <=> Fe2+ [periplasm]. Iron (II) transport via diffusion (extracellular to periplasm), encoded by c_000000126280_8 or c_000000230537_2.
- Iron (Fe3+) [extracellular space] <=> Iron (Fe3+) [periplasm]. Iron (III) transport via diffusion (extracellular to periplasm), encoded by c_000000126280_8.
- Formate [extracellular space] <=> Formate [periplasm]. Formate transport via diffusion (extracellular to periplasm), encoded by c_000000126280_8.
- D-Galacturonate [extracellular space] <=> D-Galacturonate [periplasm]. D-galacturonate transport via diffusion (extracellular to periplasm), encoded by c_000000126280_8.
- D-Glucuronate [extracellular space] <=> D-Glucuronate [periplasm]. D-glucuronat transport via diffusion (extracellular to periplasm), encoded by c_000000126280_8.
- Glycerol [extracellular space] <=> Glycerol [periplasm]. Glycerol transport via diffusion (extracellular to periplasm), encoded by c_000000126280_8.
- H2O [extracellular space] <=> H2O [periplasm]. H2O transport via diffusion (extracellular to periplasm), encoded by c_000000126280_8 (can also be spontaneous).
- Hydrogen [extracellular space] <=> Hydrogen [periplasm]. Hydrogen transport via diffusion (extracellular to periplasm), encoded by c_000000126280_8.
- Hypoxanthine [extracellular space] <=> Hypoxanthine [periplasm]. Hypoxanthine transport via diffusion (extracellular to periplasm), encoded by c_000000126280_8.
- H+ [extracellular space] <=> H+ [periplasm]. Proton transport via diffusion (extracellular to periplasm), encoded by c_000000126280_8.
- L-Isoleucine [extracellular space] <=> L-Isoleucine [periplasm]. L-isoleucine transport via diffusion (extracellular to periplasm), encoded by c_000000126280_8.
- Isethionic acid [extracellular space] <=> Isethionic acid [periplasm]. Isethionate transport via diffusion (extracellular to periplasm), encoded by c_000000126280_8.
- Potassium [extracellular space] <=> Potassium [periplasm]. Potassium transport via diffusion (extracellular to periplasm), encoded by c_000000126280_8.
- L-Leucine [extracellular space] <=> L-Leucine [periplasm]. L-leucine transport via diffusion (extracellular to periplasm), encoded by c_000000126280_8.
- L-Lysine [extracellular space] <=> L-Lysine [periplasm]. L-lysine transport via diffusion (extracellular to periplasm), encoded by c_000000126280_8.
- Methanol [extracellular space] <=> Methanol [periplasm]. Methanol transport via diffusion (extracellular to periplasm), encoded by c_000000126280_8 (can also be spontaneous).
- Magnesium [extracellular space] <=> Magnesium [periplasm]. Magnesium (Mg+2) transport via diffusion (extracellular to periplasm), encoded by c_000000126280_8.
- Manganese [extracellular space] <=> Manganese [periplasm]. Manganese (Mn+2) transport via diffusion (extracellular to periplasm), encoded by c_000000126280_8.
- Molybdate [extracellular space] <=> Molybdate [periplasm]. Molybdate transport via diffusion (extracellular to periplasm), encoded by c_000000126280_8.
- Methanesulfonate [extracellular space] <=> Methanesulfonate [periplasm]. Methanesulfonate transport via diffusion (extracellular to periplasm), encoded by c_000000126280_8.
- Sodium [extracellular space] <=> Sodium [periplasm]. Sodium transport via diffusion (extracellular to periplasm), encoded by c_000000126280_8.
- Ammonium [extracellular space] <=> Ammonium [periplasm]. Ammonia transport via diffusion (extracellular to periplasm), encoded by c_000000126280_8 (can also be spontaneous).
- Nickel [extracellular space] <=> Nickel [periplasm]. Nickel transport via diffusion (extracellular to periplasm), encoded by c_000000126280_8.
- Nitrite [extracellular space] <=> Nitrite [periplasm]. Nitrite transport via diffusion (extracellular to periplasm), encoded by c_000000126280_8.
- Nitrate [extracellular space] <=> Nitrate [periplasm]. Nitrate transport via diffusion (extracellular to periplasm), encoded by c_000000126280_8.
- O2 [extracellular space] <=> O2 [periplasm]. Oxygen transport via diffusion (extracellular to periplasm), spontaneous (no gene).
- Phosphate [extracellular space] <=> Phosphate [periplasm]. Phosphate transport via diffusion (extracellular to periplasm), encoded by c_000000126280_8.
- Propionate (n-C3:0) [extracellular space] <=> Propionate (n-C3:0) [periplasm]. Propionate transport via diffusion, encoded by c_000000126280_8.
- Pyruvate [extracellular space] <=> Pyruvate [periplasm]. Pyruvate transport via diffusion (extracellular to periplasm), encoded by c_000000126280_8.
- Sulfite [extracellular space] <=> Sulfite [periplasm]. Sulfite transport via diffusion (extracellular to periplasm), encoded by c_000000126280_8.
- Sulfate [extracellular space] <=> Sulfate [periplasm]. Sulfate transport via diffusion (extracellular to periplasm), encoded by c_000000126280_8.
- Taurine [extracellular space] <=> Taurine [periplasm]. Taurine transport via diffusion (extracellular to periplasm), encoded by c_000000126280_8.
- Thiosulfate [extracellular space] <=> Thiosulfate [periplasm]. Thiosulfate transport via diffusion (extracellular to periplasm), encoded by c_000000126280_8.
- L-Valine [extracellular space] <=> L-Valine [periplasm]. L-valine transport via diffusion (extracellular to periplasm), encoded by c_000000126280_8.
- Zinc [extracellular space] <=> Zinc [periplasm]. Zinc (Zn+2) transport via diffusion (extracellular to periplasm), encoded by c_000000126280_8.
Boundary reactions, extracellular space, both ways: 2',3'-Cyclic AMP; 2',3'-Cyclic CMP; 2',3'-Cyclic GMP; 2',3'-Cyclic UMP; Acetoacetate; N-Acetyl-D-glucosamine; Cis-Aconitate; Adenine; D-Alanyl-D-alanine; N-Acetyl-D-glucosamine(anhydrous)N-Acetylmuramic acid; L-Arginine; Cellobiose; Chloramphenicol; L-Carnitine; Cytidine; D-Alanine; L-Glutamine; Glycine betaine; Glycolate; Glycine; Reduced glutathione; Hydrogen sulfide; L-Histidine; Hexanoate (n-C6:0); Isocitrate; L-alanine-L-glutamate; Lactose; L-Methionine; (R)-Pantothenate; L-Proline; Pseudouridine; Putrescine; D-Ribose; Selenate; L-Serine; Spermidine; Sucrose; Tetrathionate; L-Threonine; Trehalose; Uracil; D-Xylose.

Genes: c_000000126280_8, c_000000230537_2

Subsystem: Transport, Outer Membrane Porin